Cardiolipin Biosynthesis CL(13:0/i-15:0/i-16:0/22:0) (SMP0272320)

Organism: Mus musculus
Category: Metabolite Pathway / Metabolic

Summary:
Cardiolipin (CL) is an important component of the inner mitochondrial membrane where it constitutes about 20% of the total lipid composition. It is essential for the optimal function of numerous enzymes that are involved in mitochondrial energy metabolism (Wikipedia). Cardiolipin biosynthesis occurs mainly in the mitochondria, but there also exists an alternative synthesis route for CDP-diacylglycerol that takes place in the endoplasmic reticulum. This second route may supplement this pathway. All membrane-localized enzymes are coloured dark green in the image. First, dihydroxyacetone phosphate (or glycerone phosphate) from glycolysis is used by the cytosolic enzyme glycerol-3-phosphate dehydrogenase [NAD(+)] to synthesize sn-glycerol 3-phosphate. Second, the mitochondrial outer membrane enzyme glycerol-3-phosphate acyltransferase esterifies an acyl-group to the sn-1 position of sn-glycerol 3-phosphate to form 1-acyl-sn-glycerol 3-phosphate (lysophosphatidic acid or LPA). Third, the enzyme 1-acyl-sn-glycerol-3-phosphate acyltransferase converts LPA into phosphatidic acid (PA or 1,2-diacyl-sn-glycerol 3-phosphate) by esterifying an acyl-group to the sn-2 position of the glycerol backbone. PA is then transferred to the inner mitochondrial membrane to continue cardiolipin synthesis. Fourth, magnesium-dependent phosphatidate cytidylyltransferase catalyzes the conversion of PA into CDP-diacylglycerol. Fifth, CDP-diacylglycerol--glycerol-3-phosphate 3-phosphatidyltransferase synthesizes phosphatidylglycerophosphate (PGP). Sixth, phosphatidylglycerophosphatase and protein-tyrosine phosphatase dephosphorylates PGP to form phosphatidylglycerol (PG). Last, cardiolipin synthase catalyzes the synthesis of cardiolipin by transferring a phosphatidyl group from a second CDP-diacylglycerol to PG. It requires a divalent metal cation cofactor.

References:
PMID 3027100, PMID 3755721, PMID 3015943, PMID 1721057, PMID 16682971, PMID 16141072